One subsystem of iEcE24377_1341 (pascalaldo/bigg_models_data), a genome-scale metabolic model of an organism or community that the file does not name: 271 reactions and 7 genes (part 2 of 2).

135. D-glycerate transport via diffusion (extracellular to periplasm)
   (R)-Glycerate [extracellular space] <-> (R)-Glycerate [periplasm]
   Genes: EcE24377A_0273 or EcE24377A_1029 or EcE24377A_1560 or EcE24377A_2514

136. glycolate transport via diffusion (extracellular to periplasm)
   Glycolate [extracellular space] <-> Glycolate [periplasm]
   Genes: EcE24377A_0273 or EcE24377A_1029 or EcE24377A_1560 or EcE24377A_2514

137. glycerol transport via diffusion (extracellular to periplasm)
   Glycerol [extracellular space] <-> Glycerol [periplasm]
   Genes: EcE24377A_0273 or EcE24377A_1029 or EcE24377A_1560 or EcE24377A_2514

138. Glycine transport via diffusion (extracellular to periplasm)
   Glycine [extracellular space] <-> Glycine [periplasm]
   Genes: EcE24377A_0273 or EcE24377A_1029 or EcE24377A_1560 or EcE24377A_2514

139. GMP transport via diffusion (extracellular to periplasm)
   GMP [extracellular space] <-> GMP [periplasm]
   Genes: EcE24377A_1560 or EcE24377A_2514 or EcE24377A_0273 or EcE24377A_1029

140. guanosine transport via diffusion (extracellular to periplasm)
   Guanosine [extracellular space] <-> Guanosine [periplasm]
   Genes: EcE24377A_0273 or EcE24377A_1029 or EcE24377A_1560 or EcE24377A_2514

141. glutathione (ox) transport via diffusion (extracellular to periplasm)
   Oxidized glutathione [extracellular space] <-> Oxidized glutathione [periplasm]
   Genes: EcE24377A_0273 or EcE24377A_1029 or EcE24377A_1560 or EcE24377A_2514

142. glutathione transport via diffusion (extracellular to periplasm)
   Reduced glutathione [extracellular space] <-> Reduced glutathione [periplasm]
   Genes: EcE24377A_0273 or EcE24377A_1029 or EcE24377A_1560 or EcE24377A_2514

143. GTP transport via diffusion (extracellular to periplasm)
   GTP [extracellular space] <-> GTP [periplasm]
   Genes: EcE24377A_0273 or EcE24377A_1029 or EcE24377A_1560 or EcE24377A_2514

144. hydrogen peroxide transport via diffusion (external)
   Hydrogen peroxide [extracellular space] <-> Hydrogen peroxide [periplasm]
   Genes: EcE24377A_0273 or EcE24377A_1029 or EcE24377A_1560 or EcE24377A_2514

145. H2O transport via diffusion (extracellular to periplasm)
   H2O [extracellular space] <-> H2O [periplasm]
   Genes: EcE24377A_1071 or EcE24377A_4398 or EcE24377A_2514 or EcE24377A_0273 or EcE24377A_1530 or EcE24377A_1560 or EcE24377A_1029 (can also be spontaneous)

146. h2s transport via diffusion (extracellular to periplasm)
   Hydrogen sulfide [extracellular space] <-> Hydrogen sulfide [periplasm]
   Genes: EcE24377A_0273 or EcE24377A_1029 or EcE24377A_1560 or EcE24377A_2514

147. hydrogen transport via diffusion (extracellular to periplasm)
   H2 [extracellular space] <-> H2 [periplasm]
   Genes: EcE24377A_0273 or EcE24377A_1029 or EcE24377A_1560 or EcE24377A_2514

148. 3-hydroxycinnamic acid transport via diffusion (extracellular to periplasm)
   3-hydroxycinnamic acid [extracellular space] <-> 3-hydroxycinnamic acid [periplasm]
   Genes: EcE24377A_0273 or EcE24377A_1029 or EcE24377A_1560 or EcE24377A_2514

149. mercury (Hg+2) transport via diffusion (extracellular to periplasm)
   Hg2+ [extracellular space] <-> Hg2+ [periplasm]
   Genes: EcE24377A_0273 or EcE24377A_1029 or EcE24377A_1560 or EcE24377A_2514

150. L-histidine transport via diffusion (extracellular to periplasm)
   L-Histidine [extracellular space] <-> L-Histidine [periplasm]
   Genes: EcE24377A_0273 or EcE24377A_1029 or EcE24377A_1560 or EcE24377A_2514

151. L-homoserine transport via diffusion (extracellular to periplasm)
   L-Homoserine [extracellular space] <-> L-Homoserine [periplasm]
   Genes: EcE24377A_0273 or EcE24377A_1029 or EcE24377A_1560 or EcE24377A_2514

152. 3-(3-hydroxyphenyl)propionate transport via diffusion (extracellular to periplasm)
   3-(3-hydroxy-phenyl)propionate [extracellular space] <-> 3-(3-hydroxy-phenyl)propionate [periplasm]
   Genes: EcE24377A_1029 or EcE24377A_1560 or EcE24377A_2514 or EcE24377A_0273

153. Hexanoate transport via diffusion (extracellular to periplasm)
   Hexanoate (n-C6:0) [extracellular space] <-> Hexanoate (n-C6:0) [periplasm]
   Genes: EcE24377A_2514 or EcE24377A_0273 or EcE24377A_1029 or EcE24377A_1560

154. Hypoxanthine transport via diffusion (extracellular to periplasm)
   Hypoxanthine [extracellular space] <-> Hypoxanthine [periplasm]
   Genes: EcE24377A_0273 or EcE24377A_1029 or EcE24377A_1560 or EcE24377A_2514

155. proton transport via diffusion (extracellular to periplasm)
   H+ [extracellular space] <-> H+ [periplasm]
   Genes: EcE24377A_1029 or EcE24377A_1560 or EcE24377A_2514 or EcE24377A_0273

156. L-idonate transport via diffusion (extracellular to periplasm)
   L-Idonate [extracellular space] <-> L-Idonate [periplasm]
   Genes: EcE24377A_0273 or EcE24377A_1029 or EcE24377A_1560 or EcE24377A_2514

157. L-isoleucine transport via diffusion (extracellular to periplasm)
   L-Isoleucine [extracellular space] <-> L-Isoleucine [periplasm]
   Genes: EcE24377A_0273 or EcE24377A_1029 or EcE24377A_1560 or EcE24377A_2514

158. IMP transport via diffusion (extracellular to periplasm)
   IMP [extracellular space] <-> IMP [periplasm]
   Genes: EcE24377A_0273 or EcE24377A_1029 or EcE24377A_1560 or EcE24377A_2514

159. Indole transport via diffusion (extracellular to periplasm)
   Indole [extracellular space] <-> Indole [periplasm]
   Genes: EcE24377A_0273 or EcE24377A_1029 or EcE24377A_1560 or EcE24377A_2514

160. inositol transport via diffusion (extracellular to periplasm)
   myo-Inositol [extracellular space] <-> myo-Inositol [periplasm]
   Genes: EcE24377A_0273 or EcE24377A_1029 or EcE24377A_1560 or EcE24377A_2514

161. isethionate transport via diffusion (extracellular to periplasm)
   Isethionic acid [extracellular space] <-> Isethionic acid [periplasm]
   Genes: EcE24377A_0273 or EcE24377A_1029 or EcE24377A_1560 or EcE24377A_2514

162. potassium transport via diffusion (extracellular to periplasm)
   potassium [extracellular space] <-> potassium [periplasm]
   Genes: EcE24377A_0273 or EcE24377A_1029 or EcE24377A_1560 or EcE24377A_2514

163. L-lactate transport via diffusion (extracellular to periplasm)
   L-Lactate [extracellular space] <-> L-Lactate [periplasm]
   Genes: EcE24377A_1029 or EcE24377A_1560 or EcE24377A_2514 or EcE24377A_0273

164. L-alanyl-D-glutamate transport via diffusion (extracellular to periplasm)
   L-alanine-D-glutamate [extracellular space] <-> L-alanine-D-glutamate [periplasm]
   Genes: EcE24377A_2514 or EcE24377A_1560 or EcE24377A_0273 or EcE24377A_1029

165. L-alanyl-L-glutamate transport via diffusion (extracellular to periplasm)
   L-alanine-L-glutamate [extracellular space] <-> L-alanine-L-glutamate [periplasm]
   Genes: EcE24377A_2514 or EcE24377A_1560 or EcE24377A_0273 or EcE24377A_1029

166. Lactose transport via diffusion (extracellular to periplasm)
   Lactose [extracellular space] <-> Lactose [periplasm]
   Genes: EcE24377A_0273 or EcE24377A_1029 or EcE24377A_1560 or EcE24377A_2514

167. L-leucine transport via diffusion (extracellular to periplasm)
   L-Leucine [extracellular space] <-> L-Leucine [periplasm]
   Genes: EcE24377A_0273 or EcE24377A_1029 or EcE24377A_1560 or EcE24377A_2514

168. lipoate transport via diffusion (extracellular to periplasm)
   Lipoate [extracellular space] <-> Lipoate [periplasm]
   Genes: EcE24377A_1560 or EcE24377A_2514 or EcE24377A_1029 or EcE24377A_0273

169. L-lysine transport via diffusion (extracellular to periplasm)
   L-Lysine [extracellular space] <-> L-Lysine [periplasm]
   Genes: EcE24377A_0273 or EcE24377A_1029 or EcE24377A_1560 or EcE24377A_2514

170. L-Lyxose transport via diffusion (extracellular to periplasm)
   L-Lyxose [extracellular space] <-> L-Lyxose [periplasm]
   Genes: EcE24377A_0273 or EcE24377A_1029 or EcE24377A_1560 or EcE24377A_2514

171. D-Malate transport via diffusion (extracellular to periplasm)
   D-Malate [extracellular space] <-> D-Malate [periplasm]
   Genes: EcE24377A_2514 or EcE24377A_1560 or EcE24377A_0273 or EcE24377A_1029

172. Malate transport via diffusion (extracellular to periplasm)
   L-Malate [extracellular space] <-> L-Malate [periplasm]
   Genes: EcE24377A_0273 or EcE24377A_1029 or EcE24377A_1560 or EcE24377A_2514

173. Mannose 6-phosphate transport via diffusion (extracellular to periplasm)
   D-Mannose 6-phosphate [extracellular space] <-> D-Mannose 6-phosphate [periplasm]
   Genes: EcE24377A_0273 or EcE24377A_1029 or EcE24377A_1560 or EcE24377A_2514

174. 2-O-alpha-mannosyl-D-glycerate transport via diffusion (extracellular to periplasm)
   2(alpha-D-Mannosyl)-D-glycerate [extracellular space] <-> 2(alpha-D-Mannosyl)-D-glycerate [periplasm]
   Genes: EcE24377A_0273 or EcE24377A_1029 or EcE24377A_1560 or EcE24377A_2514

175. D-mannose transport via diffusion (extracellular to periplasm)
   D-Mannose [extracellular space] <-> D-Mannose [periplasm]
   Genes: EcE24377A_0273 or EcE24377A_1029 or EcE24377A_1560 or EcE24377A_2514

176. melibiose transport via diffusion (extracellular to periplasm)
   Melibiose [extracellular space] <-> Melibiose [periplasm]
   Genes: EcE24377A_0273 or EcE24377A_1029 or EcE24377A_1560 or EcE24377A_2514

177. Methanol transport via diffusion (extracellular to periplasm)
   Methanol [extracellular space] <-> Methanol [periplasm]
   Genes: EcE24377A_1560 or EcE24377A_1029 or EcE24377A_2514 or EcE24377A_0273

178. D-methionine transport via diffusion (extracellular to periplasm)
   D-Methionine [extracellular space] <-> D-Methionine [periplasm]
   Genes: EcE24377A_0273 or EcE24377A_1029 or EcE24377A_1560 or EcE24377A_2514

179. L-methionine S-oxide diffusion (extracellular)
   L-Methionine Sulfoxide [extracellular space] <-> L-Methionine Sulfoxide [periplasm]
   Genes: EcE24377A_0273 or EcE24377A_1029 or EcE24377A_1560 or EcE24377A_2514

180. L-methionine R-oxide diffusion (extracellular)
   L-methionine-R-sulfoxide [extracellular space] <-> L-methionine-R-sulfoxide [periplasm]
   Genes: EcE24377A_0273 or EcE24377A_1029 or EcE24377A_1560 or EcE24377A_2514

181. L-methionine transport via diffusion (extracellular to periplasm)
   L-Methionine [extracellular space] <-> L-Methionine [periplasm]
   Genes: EcE24377A_0273 or EcE24377A_1029 or EcE24377A_1560 or EcE24377A_2514

182. magnesium (Mg+2) transport via diffusion (extracellular to periplasm)
   magnesium [extracellular space] <-> magnesium [periplasm]
   Genes: EcE24377A_0273 or EcE24377A_1029 or EcE24377A_1560 or EcE24377A_2514

183. Minocycline transport via diffusion (extracellular to periplasm)
   minocycline [extracellular space] <-> minocycline [periplasm]
   Genes: EcE24377A_1560 or EcE24377A_2514 or EcE24377A_1029 or EcE24377A_0273

184. S-methyl-L-methionine transport via diffusion (extracellular to periplasm)
   S-Methyl-L-methionine [extracellular space] <-> S-Methyl-L-methionine [periplasm]
   Genes: EcE24377A_0273 or EcE24377A_1029 or EcE24377A_1560 or EcE24377A_2514

185. mannitol transport via diffusion (extracellular to periplasm)
   D-Mannitol [extracellular space] <-> D-Mannitol [periplasm]
   Genes: EcE24377A_0273 or EcE24377A_1029 or EcE24377A_1560 or EcE24377A_2514

186. Manganese (Mn+2) transport via diffusion (extracellular to periplasm)
   Mn2+ [extracellular space] <-> Mn2+ [periplasm]
   Genes: EcE24377A_0273 or EcE24377A_1029 or EcE24377A_1560 or EcE24377A_2514

187. molybdate transport via diffusion (extracellular to periplasm)
   Molybdate [extracellular space] <-> Molybdate [periplasm]
   Genes: EcE24377A_0273 or EcE24377A_1029 or EcE24377A_1560 or EcE24377A_2514

188. methanesulfonate transport via diffusion (extracellular to periplasm)
   methanesulfonate [extracellular space] <-> methanesulfonate [periplasm]
   Genes: EcE24377A_0273 or EcE24377A_1029 or EcE24377A_1560 or EcE24377A_2514

189. nitrious oxide transport via diffusion (extracellular to periplasm)
   Nitrous oxide [extracellular space] <-> Nitrous oxide [periplasm]
   Genes: EcE24377A_0273 or EcE24377A_1029 or EcE24377A_1560 or EcE24377A_2514

190. Nicotinic acid transport via diffusion (extracellular to periplasm)
   Nicotinate [extracellular space] <-> Nicotinate [periplasm]
   Genes: EcE24377A_0273 or EcE24377A_1029 or EcE24377A_1560 or EcE24377A_2514

191. sodium transport via diffusion (extracellular to periplasm)
   Sodium [extracellular space] <-> Sodium [periplasm]
   Genes: EcE24377A_0273 or EcE24377A_1029 or EcE24377A_1560 or EcE24377A_2514

192. ammonia transport via diffusion (extracellular to periplasm)
   Ammonium [extracellular space] <-> Ammonium [periplasm]
   Genes: EcE24377A_0273 or EcE24377A_1029 or EcE24377A_1560 or EcE24377A_2514

193. nickel transport via diffusion (extracellular to periplasm)
   nickel [extracellular space] <-> nickel [periplasm]
   Genes: EcE24377A_0273 or EcE24377A_1029 or EcE24377A_1560 or EcE24377A_2514

194. NMN transport via diffusion (extracellular to periplasm)
   NMN [extracellular space] <-> NMN [periplasm]
   Genes: EcE24377A_0273 or EcE24377A_1029 or EcE24377A_1560 or EcE24377A_2514

195. nitrite transport via diffusion (extracellular to periplasm)
   Nitrite [extracellular space] <-> Nitrite [periplasm]
   Genes: EcE24377A_0273 or EcE24377A_1029 or EcE24377A_1560 or EcE24377A_2514

196. nitrate transport via diffusion (extracellular to periplasm)
   Nitrate [extracellular space] <-> Nitrate [periplasm]
   Genes: EcE24377A_1560 or EcE24377A_0273 or EcE24377A_1029 or EcE24377A_2514

197. nitric oxide transport via diffusion (extracellular to periplasm)
   Nitric oxide [extracellular space] <-> Nitric oxide [periplasm]
   Genes: EcE24377A_0273 or EcE24377A_1029 or EcE24377A_1560 or EcE24377A_2514

198. superoxide anion transport via diffusion (extracellular to periplasm)
   Superoxide anion [extracellular space] <-> Superoxide anion [periplasm]
   Genes: EcE24377A_1560 or EcE24377A_2514 or EcE24377A_0273 or EcE24377A_1029

199. oxygen transport via diffusion (extracellular to periplasm)
   O2 [extracellular space] <-> O2 [periplasm]
   Genes: EcE24377A_0273 or EcE24377A_1029 or EcE24377A_1560 or EcE24377A_2514

200. Octanoate transport via diffusion (extracellular to periplasm)
   octanoate (n-C8:0) [extracellular space] <-> octanoate (n-C8:0) [periplasm]
   Genes: EcE24377A_0273 or EcE24377A_1029 or EcE24377A_1560 or EcE24377A_2514

201. ornithine transport via diffusion (extracellular to periplasm)
   Ornithine [extracellular space] <-> Ornithine [periplasm]
   Genes: EcE24377A_0273 or EcE24377A_1029 or EcE24377A_1560 or EcE24377A_2514

202. Orotate transport via diffusion (extracellular to periplasm)
   Orotate [extracellular space] <-> Orotate [periplasm]
   Genes: EcE24377A_2514 or EcE24377A_1560 or EcE24377A_1029 or EcE24377A_0273

203. phenethylacetaldehyde transport via diffusion (extracellular to periplasm)
   Phenylacetaldehyde [extracellular space] <-> Phenylacetaldehyde [periplasm]
   Genes: EcE24377A_0273 or EcE24377A_1029 or EcE24377A_1560 or EcE24377A_2514

204. phenethylamine transport via diffusion (extracellular to periplasm)
   Phenethylamine [extracellular space] <-> Phenethylamine [periplasm]
   Genes: EcE24377A_0273 or EcE24377A_1029 or EcE24377A_1560 or EcE24377A_2514

205. L-phenylalanine transport via diffusion (extracellular to periplasm)
   L-Phenylalanine [extracellular space] <-> L-Phenylalanine [periplasm]
   Genes: EcE24377A_0273 or EcE24377A_1029 or EcE24377A_1560 or EcE24377A_2514

206. phosphate transport via diffusion (extracellular to periplasm)
   Phosphate [extracellular space] <-> Phosphate [periplasm]
   Genes: EcE24377A_0273 or EcE24377A_1029 or EcE24377A_1560 or EcE24377A_2514

207. Pantothenate transport via diffusion (extracellular to periplasm)
   (R)-Pantothenate [extracellular space] <-> (R)-Pantothenate [periplasm]
   Genes: EcE24377A_0273 or EcE24377A_1029 or EcE24377A_1560 or EcE24377A_2514

208. propanal transport via diffusion (extracellular to periplasm)
   Propanal [extracellular space] <-> Propanal [periplasm]
   Genes: EcE24377A_0273 or EcE24377A_1029 or EcE24377A_1560 or EcE24377A_2514

209. propionate transport via diffusion
   Propionate (n-C3:0) [extracellular space] <-> Propionate (n-C3:0) [periplasm]
   Genes: EcE24377A_1560 or EcE24377A_1029 or EcE24377A_2514 or EcE24377A_0273

210. 3-phenylpropionate transport via diffusion (extracellular to periplasm)
   Phenylpropanoate [extracellular space] <-> Phenylpropanoate [periplasm]
   Genes: EcE24377A_0273 or EcE24377A_1029 or EcE24377A_1560 or EcE24377A_2514

211. Phosphonate transport via diffusion (extracellular to periplasm)
   Phosphonate [extracellular space] <-> Phosphonate [periplasm]
   Genes: EcE24377A_0273 or EcE24377A_1029 or EcE24377A_1560 or EcE24377A_2514

212. L-Prolinylglycine transport via diffusion (extracellular to periplasm)
   L-Prolinylglycine [extracellular space] <-> L-Prolinylglycine [periplasm]
   Genes: EcE24377A_0273 or EcE24377A_1029 or EcE24377A_1560 or EcE24377A_2514

213. L-proline transport via diffusion (extracellular to periplasm)
   L-Proline [extracellular space] <-> L-Proline [periplasm]
   Genes: EcE24377A_1560 or EcE24377A_2514 or EcE24377A_0273 or EcE24377A_1029

214. psicoselysine transporter via diffusion (extracellular)
   psicoselysine [extracellular space] <-> psicoselysine [periplasm]
   Genes: EcE24377A_2514 or EcE24377A_1560 or EcE24377A_0273 or EcE24377A_1029

215. phospho-L-serine transport via diffusion (extracellular to periplasm)
   O-Phospho-L-serine [extracellular space] <-> O-Phospho-L-serine [periplasm]
   Genes: EcE24377A_0273 or EcE24377A_1029 or EcE24377A_1560 or EcE24377A_2514

216. putrescine transport via diffusion (extracellular to periplasm)
   Putrescine [extracellular space] <-> Putrescine [periplasm]
   Genes: EcE24377A_0273 or EcE24377A_1029 or EcE24377A_1560 or EcE24377A_2514

217. pyridoxamine transport via diffusion (extracellular)
   Pyridoxamine [extracellular space] <-> Pyridoxamine [periplasm]
   Genes: EcE24377A_2514 or EcE24377A_1029 or EcE24377A_1560 or EcE24377A_0273

218. pyridoxine transport via diffusion (extracellular)
   Pyridoxine [extracellular space] <-> Pyridoxine [periplasm]
   Genes: EcE24377A_2514 or EcE24377A_1029 or EcE24377A_1560 or EcE24377A_0273

219. pyridoxal transport via diffusion (extracellular)
   Pyridoxal [extracellular space] <-> Pyridoxal [periplasm]
   Genes: EcE24377A_2514 or EcE24377A_1029 or EcE24377A_1560 or EcE24377A_0273

220. pyruvate transport via diffusion (extracellular to periplasm)
   Pyruvate [extracellular space] <-> Pyruvate [periplasm]
   Genes: EcE24377A_0273 or EcE24377A_1029 or EcE24377A_1560 or EcE24377A_2514

221. Quinate transport via diffusion (extracellular to periplasm)
   Quinate [extracellular space] <-> Quinate [periplasm]
   Genes: EcE24377A_2514 or EcE24377A_1560 or EcE24377A_0273 or EcE24377A_1029

222. Ribose 5-phosphate transport via diffusion (extracellular to periplasm)
   alpha-D-Ribose 5-phosphate [extracellular space] <-> alpha-D-Ribose 5-phosphate [periplasm]
   Genes: EcE24377A_0273 or EcE24377A_1029 or EcE24377A_1560 or EcE24377A_2514

223. ribose transport via diffusion (extracellular to periplasm)
   D-Ribose [extracellular space] <-> D-Ribose [periplasm]
   Genes: EcE24377A_0273 or EcE24377A_1029 or EcE24377A_1560 or EcE24377A_2514

224. L-rhamnose transport via diffusion (extracellular to periplasm)
   L-Rhamnose [extracellular space] <-> L-Rhamnose [periplasm]
   Genes: EcE24377A_2514 or EcE24377A_0273 or EcE24377A_1029 or EcE24377A_1560

225. D-sorbitol transport via diffusion (extracellular to periplasm)
   D-Sorbitol [extracellular space] <-> D-Sorbitol [periplasm]
   Genes: EcE24377A_0273 or EcE24377A_1029 or EcE24377A_1560 or EcE24377A_2514

226. selenate transport via diffusion (extracellular to periplasm)
   Selenate [extracellular space] <-> Selenate [periplasm]
   Genes: EcE24377A_1560 or EcE24377A_1029 or EcE24377A_2514 or EcE24377A_0273

227. L-serine transport via diffusion (extracellular to periplasm)
   L-Serine [extracellular space] <-> L-Serine [periplasm]
   Genes: EcE24377A_0273 or EcE24377A_1029 or EcE24377A_1560 or EcE24377A_2514

228. shikimate transport via diffusion (extracellular to periplasm)
   Shikimate [extracellular space] <-> Shikimate [periplasm]
   Genes: EcE24377A_0273 or EcE24377A_1029 or EcE24377A_1560 or EcE24377A_2514

229. selenite transport via diffusion (extracellular to periplasm)
   selenite [extracellular space] <-> selenite [periplasm]
   Genes: EcE24377A_1560 or EcE24377A_1029 or EcE24377A_2514 or EcE24377A_0273

230. SO2 transport via diffusion (extracellular to periplasm)
   sulfur dioxide [extracellular space] <-> sulfur dioxide [periplasm]
   Genes: EcE24377A_0273 or EcE24377A_1029 or EcE24377A_1560 or EcE24377A_2514

231. sulfite transport via diffusion (extracellular to periplasm)
   Sulfite [extracellular space] <-> Sulfite [periplasm]
   Genes: EcE24377A_0273 or EcE24377A_1029 or EcE24377A_1560 or EcE24377A_2514

232. sulfate transport via diffusion (extracellular to periplasm)
   Sulfate [extracellular space] <-> Sulfate [periplasm]
   Genes: EcE24377A_0273 or EcE24377A_1029 or EcE24377A_1560 or EcE24377A_2514

233. spermidine transport via diffusion (extracellular to periplasm)
   Spermidine [extracellular space] <-> Spermidine [periplasm]
   Genes: EcE24377A_0273 or EcE24377A_1029 or EcE24377A_1560 or EcE24377A_2514

234. succinate transport via diffusion (extracellular to periplasm)
   Succinate [extracellular space] <-> Succinate [periplasm]
   Genes: EcE24377A_0273 or EcE24377A_1029 or EcE24377A_1560 or EcE24377A_2514

235. sucrose transport transport via diffusion (extracellular to periplasm)
   Sucrose [extracellular space] <-> Sucrose [periplasm]
   Genes: EcE24377A_0273 or EcE24377A_1029 or EcE24377A_1560 or EcE24377A_2514

236. sulfoaceate transport via diffusion (extracellular to periplasm)
   sulfoacetate [extracellular space] <-> sulfoacetate [periplasm]
   Genes: EcE24377A_1560 or EcE24377A_2514 or EcE24377A_0273 or EcE24377A_1029

237. D-tartrate transport via diffusion (extracellular to periplasm)
   D-tartrate [extracellular space] <-> D-tartrate [periplasm]
   Genes: EcE24377A_1560 or EcE24377A_2514 or EcE24377A_0273 or EcE24377A_1029

238. Tartrate transport via diffusion (extracellular to periplasm)
   L-tartrate [extracellular space] <-> L-tartrate [periplasm]
   Genes: EcE24377A_0273 or EcE24377A_1029 or EcE24377A_1560 or EcE24377A_2514

239. taurine transport via diffusion (extracellular to periplasm)
   Taurine [extracellular space] <-> Taurine [periplasm]
   Genes: EcE24377A_0273 or EcE24377A_1029 or EcE24377A_1560 or EcE24377A_2514

240. Thiocyanate transport via diffusion (extracellular to periplasm)
   Thiocyanate [extracellular space] <-> Thiocyanate [periplasm]
   Genes: EcE24377A_0273 or EcE24377A_1029 or EcE24377A_1560 or EcE24377A_2514

241. thymidine transport via diffusion (extracellular to periplasm)
   Thymidine [extracellular space] <-> Thymidine [periplasm]
   Genes: EcE24377A_0273 or EcE24377A_1029 or EcE24377A_1560 or EcE24377A_2514

242. Thiamine transport via diffusion (extracellular to periplasm)
   Thiamin [extracellular space] <-> Thiamin [periplasm]
   Genes: EcE24377A_0273 or EcE24377A_1029 or EcE24377A_1560 or EcE24377A_2514

243. phospho-L-threonine transport via diffusion (extracellular to periplasm)
   L-Threonine O-3-phosphate [extracellular space] <-> L-Threonine O-3-phosphate [periplasm]
   Genes: EcE24377A_0273 or EcE24377A_1029 or EcE24377A_1560 or EcE24377A_2514

244. L-threonine transport via diffusion (extracellular to periplasm)
   L-Threonine [extracellular space] <-> L-Threonine [periplasm]
   Genes: EcE24377A_0273 or EcE24377A_1029 or EcE24377A_1560 or EcE24377A_2514

245. thymine transport via diffusion (extracellular to periplasm)
   Thymine [extracellular space] <-> Thymine [periplasm]
   Genes: EcE24377A_1029 or EcE24377A_1560 or EcE24377A_2514 or EcE24377A_0273

246. Trimethylamine N-oxide transport via diffusion (extracellular to periplasm)
   Trimethylamine N-oxide [extracellular space] <-> Trimethylamine N-oxide [periplasm]
   Genes: EcE24377A_0273 or EcE24377A_1029 or EcE24377A_1560 or EcE24377A_2514

247. Trimethylamine transport via diffusion (extracellular to periplasm)
   trimethylamine [extracellular space] <-> trimethylamine [periplasm]
   Genes: EcE24377A_0273 or EcE24377A_1029 or EcE24377A_1560 or EcE24377A_2514

248. trehalose transport via diffusion (extracellular to periplasm)
   Trehalose [extracellular space] <-> Trehalose [periplasm]
   Genes: EcE24377A_0273 or EcE24377A_1029 or EcE24377A_1560 or EcE24377A_2514

249. L-tryptophan transport via diffusion (extracellular to periplasm)
   L-Tryptophan [extracellular space] <-> L-Tryptophan [periplasm]
   Genes: EcE24377A_0273 or EcE24377A_1029 or EcE24377A_1560 or EcE24377A_2514

250. thiosulfate transport via diffusion (extracellular to periplasm)
   Thiosulfate [extracellular space] <-> Thiosulfate [periplasm]
   Genes: EcE24377A_0273 or EcE24377A_1029 or EcE24377A_1560 or EcE24377A_2514

251. Tetracycline transport via diffusion (extracellular to periplasm)
   tetracycline [extracellular space] <-> tetracycline [periplasm]
   Genes: EcE24377A_1560 or EcE24377A_2514 or EcE24377A_1029 or EcE24377A_0273

252. tungstate transport via diffusion (extracellular to periplasm)
   tungstate [extracellular space] <-> tungstate [periplasm]
   Genes: EcE24377A_2514 or EcE24377A_1560 or EcE24377A_0273 or EcE24377A_1029

253. tyramine transport via diffusion (extracellular to periplasm)
   Tyramine [extracellular space] <-> Tyramine [periplasm]
   Genes: EcE24377A_0273 or EcE24377A_1029 or EcE24377A_1560 or EcE24377A_2514

254. phopho-L-tyrosine transport via diffusion (extracellular to periplasm)
   Phosphotyrosine [extracellular space] <-> Phosphotyrosine [periplasm]
   Genes: EcE24377A_2514 or EcE24377A_0273 or EcE24377A_1029 or EcE24377A_1560

255. L-tyrosine transport via diffusion (extracellular to periplasm)
   L-Tyrosine [extracellular space] <-> L-Tyrosine [periplasm]
   Genes: EcE24377A_0273 or EcE24377A_1029 or EcE24377A_1560 or EcE24377A_2514

256. UDP-N-acetyl-D-glucosamine transport via diffusion (extracellular to periplasm)
   UDP-N-acetyl-D-glucosamine [extracellular space] <-> UDP-N-acetyl-D-glucosamine [periplasm]
   Genes: EcE24377A_0273 or EcE24377A_1029 or EcE24377A_1560 or EcE24377A_2514

257. UDP-N-acetyl-D-galactosamine transport via diffusion (extracellular to periplasm)
   UDP-N-acetyl-D-galactosamine [extracellular space] <-> UDP-N-acetyl-D-galactosamine [periplasm]
   Genes: EcE24377A_0273 or EcE24377A_1029 or EcE24377A_1560 or EcE24377A_2514

258. UDPgalactose transport via diffusion (extracellular to periplasm)
   UDPgalactose [extracellular space] <-> UDPgalactose [periplasm]
   Genes: EcE24377A_0273 or EcE24377A_1029 or EcE24377A_1560 or EcE24377A_2514

259. UDP-D-glucuronate transport via diffusion (extracellular to periplasm)
   UDP-D-glucuronate [extracellular space] <-> UDP-D-glucuronate [periplasm]
   Genes: EcE24377A_0273 or EcE24377A_1029 or EcE24377A_1560 or EcE24377A_2514

260. UDPglucose transport via diffusion (extracellular to periplasm)
   UDPglucose [extracellular space] <-> UDPglucose [periplasm]
   Genes: EcE24377A_0273 or EcE24377A_1029 or EcE24377A_1560 or EcE24377A_2514

261. UMP transport via diffusion (extracellular to periplasm)
   UMP [extracellular space] <-> UMP [periplasm]
   Genes: EcE24377A_1029 or EcE24377A_1560 or EcE24377A_2514 or EcE24377A_0273

262. uracil transport via diffusion (extracellular to periplasm)
   Uracil [extracellular space] <-> Uracil [periplasm]
   Genes: EcE24377A_0273 or EcE24377A_1029 or EcE24377A_1560 or EcE24377A_2514

263. Urea transport via diffusion (extracellular to periplasm)
   Urea [extracellular space] <-> Urea [periplasm]
   Genes: EcE24377A_0273 or EcE24377A_1029 or EcE24377A_1560 or EcE24377A_2514

264. L-valine transport via diffusion (extracellular to periplasm)
   L-Valine [extracellular space] <-> L-Valine [periplasm]
   Genes: EcE24377A_0273 or EcE24377A_1029 or EcE24377A_1560 or EcE24377A_2514

265. xanthine transport via diffusion (extracellular to periplasm)
   Xanthine [extracellular space] <-> Xanthine [periplasm]
   Genes: EcE24377A_0273 or EcE24377A_1029 or EcE24377A_1560 or EcE24377A_2514

266. XMP transport via diffusion (extracellular to periplasm)
   Xanthosine 5'-phosphate [extracellular space] <-> Xanthosine 5'-phosphate [periplasm]
   Genes: EcE24377A_0273 or EcE24377A_1029 or EcE24377A_1560 or EcE24377A_2514

267. xanthosine transport via diffusion (extracellular to periplasm)
   Xanthosine [extracellular space] <-> Xanthosine [periplasm]
   Genes: EcE24377A_0273 or EcE24377A_1029 or EcE24377A_1560 or EcE24377A_2514

268. L-xylulose transport via diffusion (extracellular to periplasm)
   L-Xylulose [extracellular space] <-> L-Xylulose [periplasm]
   Genes: EcE24377A_0273 or EcE24377A_1029 or EcE24377A_1560 or EcE24377A_2514

269. D-xylose transport via diffusion (extracellular to periplasm)
   D-Xylose [extracellular space] <-> D-Xylose [periplasm]
   Genes: EcE24377A_0273 or EcE24377A_1029 or EcE24377A_1560 or EcE24377A_2514

270. zinc (Zn+2) transport via diffusion (extracellular to periplasm)
   Zinc [extracellular space] <-> Zinc [periplasm]
   Genes: EcE24377A_0273 or EcE24377A_1029 or EcE24377A_1560 or EcE24377A_2514

271. D-arabinose transport via diffusion (extracellular to periplasm)
   D-Arabinose [extracellular space] <-> D-Arabinose [periplasm]
   Genes: EcE24377A_0273 or EcE24377A_1029 or EcE24377A_1560 or EcE24377A_2514

Subsystem: Transport, Outer Membrane Porin